Model Exported from COBRA Toolbox (emilpaulitz/PCM): Water-water cycle (part 41 of 206)
Organism: an organism or community that the file does not name
4779 reactions and 70 genes.

954. photosystem II (PSII_h_EXP_1798), EC 1.10.3.9
   2 H2O, water [chloroplast] + 4 H+, proton [chloroplast] + 4 Photon [chloroplast] + 2 Plastoquinone-9 [chloroplast] + 0.00847227 prot_G00024 [chloroplast] + 0.00585607 prot_G00137 [chloroplast] + 0.00852701 prot_G00232 [chloroplast] + 0.0043989 prot_G00284 [chloroplast] + 0.00411388 prot_G00503 [chloroplast] + 0.00354605 prot_G00579 [chloroplast] + 0.00334461 prot_G00816 [chloroplast] + 0.00747528 prot_G01199 [chloroplast] + 0.0106338 prot_G01365 [chloroplast] + 0.0118793 prot_G01575 [chloroplast] + 0.0266649 prot_G01698 [chloroplast] + 0.0033811 prot_G01740 [chloroplast] + 0.0167511 prot_G01767 [chloroplast] + 0.0144323 prot_P56761 [chloroplast] + 0.00342562 prot_P56779 [chloroplast] + 0.00150243 prot_P56781 [chloroplast] + 0.0025454 prot_P56782 [chloroplast] + 0.00239724 prot_P56790 [chloroplast] + 0.00163125 prot_P60129 [chloroplast] + 0.00139477 prot_P61839 [chloroplast] + 0.00161446 prot_P62095 [chloroplast] + 0.00152104 prot_P62100 [chloroplast] + 0.00138054 prot_P62109 [chloroplast] + 0.00172321 prot_P62113 [chloroplast] -> O2, oxygen [chloroplast] + 4 H+, proton [thylakoidLumen] + 2 Plastoquinol-9 [chloroplast]
   Genes: ATTanz_1_CG10110 and ATTanz_1_CG10540 and ATTanz_1_CG11160 and ATTanz_1_CG11350 and ATTanz_1_1G15490 and ATTanz_1_1G42390 and ATTanz_1_1G59910 and ATTanz_1_1G70640 and ATTanz_1_2G14190 and ATTanz_1_2G29960 and ATTanz_1_3G30260 and ATTanz_1_4G14150 and ATTanz_1_5G66040 and AtCg00070 and AtCg00080 and AtCg00220 and AtCg00270 and AtCg00300 and AtCg00550 and AtCg00560 and AtCg00570 and AtCg00580 and AtCg00690 and AtCg00700

955. photosystem II (PSII_h_EXP_1799), EC 1.10.3.9
   2 H2O, water [chloroplast] + 4 H+, proton [chloroplast] + 4 Photon [chloroplast] + 2 Plastoquinone-9 [chloroplast] + 0.00847227 prot_G00024 [chloroplast] + 0.00585607 prot_G00137 [chloroplast] + 0.00852701 prot_G00232 [chloroplast] + 0.0043989 prot_G00284 [chloroplast] + 0.00411388 prot_G00503 [chloroplast] + 0.00354605 prot_G00579 [chloroplast] + 0.00334461 prot_G00816 [chloroplast] + 0.00747528 prot_G01199 [chloroplast] + 0.0106338 prot_G01365 [chloroplast] + 0.0118793 prot_G01575 [chloroplast] + 0.0266649 prot_G01698 [chloroplast] + 0.0170967 prot_G01717 [chloroplast] + 0.0033811 prot_G01765 [chloroplast] + 0.0144323 prot_P56761 [chloroplast] + 0.00342562 prot_P56779 [chloroplast] + 0.00150243 prot_P56781 [chloroplast] + 0.0025454 prot_P56782 [chloroplast] + 0.00239724 prot_P56790 [chloroplast] + 0.00163125 prot_P60129 [chloroplast] + 0.00139477 prot_P61839 [chloroplast] + 0.00161446 prot_P62095 [chloroplast] + 0.00152104 prot_P62100 [chloroplast] + 0.00138054 prot_P62109 [chloroplast] + 0.00172321 prot_P62113 [chloroplast] -> O2, oxygen [chloroplast] + 4 H+, proton [thylakoidLumen] + 2 Plastoquinol-9 [chloroplast]
   Genes: ATTanz_1_CG10110 and ATTanz_1_CG10540 and ATTanz_1_CG11150 and ATTanz_1_CG11360 and ATTanz_1_1G15490 and ATTanz_1_1G42390 and ATTanz_1_1G59910 and ATTanz_1_1G70640 and ATTanz_1_2G14190 and ATTanz_1_2G29960 and ATTanz_1_3G30260 and ATTanz_1_4G14150 and ATTanz_1_5G66040 and AtCg00070 and AtCg00080 and AtCg00220 and AtCg00270 and AtCg00300 and AtCg00550 and AtCg00560 and AtCg00570 and AtCg00580 and AtCg00690 and AtCg00700

956. photosystem II (PSII_h_EXP_18), EC 1.10.3.9
   2 H2O, water [chloroplast] + 4 H+, proton [chloroplast] + 4 Photon [chloroplast] + 2 Plastoquinone-9 [chloroplast] + 0.00847227 prot_G00024 [chloroplast] + 0.00585607 prot_G00137 [chloroplast] + 0.00852701 prot_G00232 [chloroplast] + 0.0043989 prot_G00284 [chloroplast] + 0.00411388 prot_G00503 [chloroplast] + 0.00354605 prot_G00579 [chloroplast] + 0.00334461 prot_G00816 [chloroplast] + 0.00721216 prot_G01079 [chloroplast] + 0.0106338 prot_G01365 [chloroplast] + 0.0266649 prot_G01619 [chloroplast] + 0.0170967 prot_G01673 [chloroplast] + 0.0033811 prot_G01684 [chloroplast] + 0.0118793 prot_G01761 [chloroplast] + 0.0144323 prot_P56761 [chloroplast] + 0.00342562 prot_P56779 [chloroplast] + 0.00150243 prot_P56781 [chloroplast] + 0.0025454 prot_P56782 [chloroplast] + 0.00239724 prot_P56790 [chloroplast] + 0.00163125 prot_P60129 [chloroplast] + 0.00139477 prot_P61839 [chloroplast] + 0.00161446 prot_P62095 [chloroplast] + 0.00152104 prot_P62100 [chloroplast] + 0.00138054 prot_P62109 [chloroplast] + 0.00172321 prot_P62113 [chloroplast] -> O2, oxygen [chloroplast] + 4 H+, proton [thylakoidLumen] + 2 Plastoquinol-9 [chloroplast]
   Genes: ATTanz_1_CG10500 and ATTanz_1_CG11250 and ATTanz_1_CG11570 and ATTanz_1_CG12230 and ATTanz_1_1G15490 and ATTanz_1_1G42390 and ATTanz_1_1G59910 and ATTanz_1_1G70640 and ATTanz_1_2G14190 and ATTanz_1_2G29960 and ATTanz_1_3G30260 and ATTanz_1_4G28350 and ATTanz_1_5G66040 and AtCg00070 and AtCg00080 and AtCg00220 and AtCg00270 and AtCg00300 and AtCg00550 and AtCg00560 and AtCg00570 and AtCg00580 and AtCg00690 and AtCg00700

957. photosystem II (PSII_h_EXP_180), EC 1.10.3.9
   2 H2O, water [chloroplast] + 4 H+, proton [chloroplast] + 4 Photon [chloroplast] + 2 Plastoquinone-9 [chloroplast] + 0.00847227 prot_G00024 [chloroplast] + 0.00585607 prot_G00137 [chloroplast] + 0.00852701 prot_G00232 [chloroplast] + 0.0043989 prot_G00284 [chloroplast] + 0.00411388 prot_G00503 [chloroplast] + 0.00354605 prot_G00579 [chloroplast] + 0.00334461 prot_G00816 [chloroplast] + 0.00721216 prot_G01079 [chloroplast] + 0.0106338 prot_G01365 [chloroplast] + 0.0162694 prot_G01576 [chloroplast] + 0.0033811 prot_G01664 [chloroplast] + 0.0118793 prot_G01761 [chloroplast] + 0.014829 prot_G01779 [chloroplast] + 0.0144323 prot_P56761 [chloroplast] + 0.00342562 prot_P56779 [chloroplast] + 0.00150243 prot_P56781 [chloroplast] + 0.0025454 prot_P56782 [chloroplast] + 0.00239724 prot_P56790 [chloroplast] + 0.00163125 prot_P60129 [chloroplast] + 0.00139477 prot_P61839 [chloroplast] + 0.00161446 prot_P62095 [chloroplast] + 0.00152104 prot_P62100 [chloroplast] + 0.00138054 prot_P62109 [chloroplast] + 0.00172321 prot_P62113 [chloroplast] -> O2, oxygen [chloroplast] + 4 H+, proton [thylakoidLumen] + 2 Plastoquinol-9 [chloroplast]
   Genes: ATTanz_1_CG10430 and ATTanz_1_CG10730 and ATTanz_1_CG11260 and ATTanz_1_CG12230 and ATTanz_1_1G15490 and ATTanz_1_1G42390 and ATTanz_1_1G59910 and ATTanz_1_1G70640 and ATTanz_1_2G14190 and ATTanz_1_2G29960 and ATTanz_1_3G30260 and ATTanz_1_4G28350 and ATTanz_1_5G66040 and AtCg00070 and AtCg00080 and AtCg00220 and AtCg00270 and AtCg00300 and AtCg00550 and AtCg00560 and AtCg00570 and AtCg00580 and AtCg00690 and AtCg00700

958. photosystem II (PSII_h_EXP_1800), EC 1.10.3.9
   2 H2O, water [chloroplast] + 4 H+, proton [chloroplast] + 4 Photon [chloroplast] + 2 Plastoquinone-9 [chloroplast] + 0.00847227 prot_G00024 [chloroplast] + 0.00585607 prot_G00137 [chloroplast] + 0.00852701 prot_G00232 [chloroplast] + 0.0043989 prot_G00284 [chloroplast] + 0.00411388 prot_G00503 [chloroplast] + 0.00354605 prot_G00579 [chloroplast] + 0.00334461 prot_G00816 [chloroplast] + 0.00747528 prot_G01199 [chloroplast] + 0.0106338 prot_G01365 [chloroplast] + 0.0106965 prot_G01588 [chloroplast] + 0.0266649 prot_G01619 [chloroplast] + 0.0033811 prot_G01636 [chloroplast] + 0.0170967 prot_G01673 [chloroplast] + 0.0144323 prot_P56761 [chloroplast] + 0.00342562 prot_P56779 [chloroplast] + 0.00150243 prot_P56781 [chloroplast] + 0.0025454 prot_P56782 [chloroplast] + 0.00239724 prot_P56790 [chloroplast] + 0.00163125 prot_P60129 [chloroplast] + 0.00139477 prot_P61839 [chloroplast] + 0.00161446 prot_P62095 [chloroplast] + 0.00152104 prot_P62100 [chloroplast] + 0.00138054 prot_P62109 [chloroplast] + 0.00172321 prot_P62113 [chloroplast] -> O2, oxygen [chloroplast] + 4 H+, proton [thylakoidLumen] + 2 Plastoquinol-9 [chloroplast]
   Genes: ATTanz_1_CG10360 and ATTanz_1_CG10500 and ATTanz_1_CG11040 and ATTanz_1_CG11250 and ATTanz_1_1G15490 and ATTanz_1_1G42390 and ATTanz_1_1G59910 and ATTanz_1_1G70640 and ATTanz_1_2G14190 and ATTanz_1_2G29960 and ATTanz_1_3G30260 and ATTanz_1_4G14150 and ATTanz_1_5G66040 and AtCg00070 and AtCg00080 and AtCg00220 and AtCg00270 and AtCg00300 and AtCg00550 and AtCg00560 and AtCg00570 and AtCg00580 and AtCg00690 and AtCg00700

959. photosystem II (PSII_h_EXP_1801), EC 1.10.3.9
   2 H2O, water [chloroplast] + 4 H+, proton [chloroplast] + 4 Photon [chloroplast] + 2 Plastoquinone-9 [chloroplast] + 0.00847227 prot_G00024 [chloroplast] + 0.00585607 prot_G00137 [chloroplast] + 0.00852701 prot_G00232 [chloroplast] + 0.0043989 prot_G00284 [chloroplast] + 0.00411388 prot_G00503 [chloroplast] + 0.00354605 prot_G00579 [chloroplast] + 0.00334461 prot_G00816 [chloroplast] + 0.00747528 prot_G01199 [chloroplast] + 0.0106338 prot_G01365 [chloroplast] + 0.0106965 prot_G01588 [chloroplast] + 0.0170967 prot_G01601 [chloroplast] + 0.0266649 prot_G01619 [chloroplast] + 0.0033811 prot_G01664 [chloroplast] + 0.0144323 prot_P56761 [chloroplast] + 0.00342562 prot_P56779 [chloroplast] + 0.00150243 prot_P56781 [chloroplast] + 0.0025454 prot_P56782 [chloroplast] + 0.00239724 prot_P56790 [chloroplast] + 0.00163125 prot_P60129 [chloroplast] + 0.00139477 prot_P61839 [chloroplast] + 0.00161446 prot_P62095 [chloroplast] + 0.00152104 prot_P62100 [chloroplast] + 0.00138054 prot_P62109 [chloroplast] + 0.00172321 prot_P62113 [chloroplast] -> O2, oxygen [chloroplast] + 4 H+, proton [thylakoidLumen] + 2 Plastoquinol-9 [chloroplast]
   Genes: ATTanz_1_CG10360 and ATTanz_1_CG10500 and ATTanz_1_CG11030 and ATTanz_1_CG11260 and ATTanz_1_1G15490 and ATTanz_1_1G42390 and ATTanz_1_1G59910 and ATTanz_1_1G70640 and ATTanz_1_2G14190 and ATTanz_1_2G29960 and ATTanz_1_3G30260 and ATTanz_1_4G14150 and ATTanz_1_5G66040 and AtCg00070 and AtCg00080 and AtCg00220 and AtCg00270 and AtCg00300 and AtCg00550 and AtCg00560 and AtCg00570 and AtCg00580 and AtCg00690 and AtCg00700

960. photosystem II (PSII_h_EXP_1802), EC 1.10.3.9
   2 H2O, water [chloroplast] + 4 H+, proton [chloroplast] + 4 Photon [chloroplast] + 2 Plastoquinone-9 [chloroplast] + 0.00847227 prot_G00024 [chloroplast] + 0.00585607 prot_G00137 [chloroplast] + 0.00852701 prot_G00232 [chloroplast] + 0.0043989 prot_G00284 [chloroplast] + 0.00411388 prot_G00503 [chloroplast] + 0.00354605 prot_G00579 [chloroplast] + 0.00334461 prot_G00816 [chloroplast] + 0.00747528 prot_G01199 [chloroplast] + 0.0106338 prot_G01365 [chloroplast] + 0.0033811 prot_G01568 [chloroplast] + 0.0106965 prot_G01588 [chloroplast] + 0.0266649 prot_G01619 [chloroplast] + 0.0167511 prot_G01767 [chloroplast] + 0.0144323 prot_P56761 [chloroplast] + 0.00342562 prot_P56779 [chloroplast] + 0.00150243 prot_P56781 [chloroplast] + 0.0025454 prot_P56782 [chloroplast] + 0.00239724 prot_P56790 [chloroplast] + 0.00163125 prot_P60129 [chloroplast] + 0.00139477 prot_P61839 [chloroplast] + 0.00161446 prot_P62095 [chloroplast] + 0.00152104 prot_P62100 [chloroplast] + 0.00138054 prot_P62109 [chloroplast] + 0.00172321 prot_P62113 [chloroplast] -> O2, oxygen [chloroplast] + 4 H+, proton [thylakoidLumen] + 2 Plastoquinol-9 [chloroplast]
   Genes: ATTanz_1_CG10360 and ATTanz_1_CG10500 and ATTanz_1_CG10940 and ATTanz_1_CG11350 and ATTanz_1_1G15490 and ATTanz_1_1G42390 and ATTanz_1_1G59910 and ATTanz_1_1G70640 and ATTanz_1_2G14190 and ATTanz_1_2G29960 and ATTanz_1_3G30260 and ATTanz_1_4G14150 and ATTanz_1_5G66040 and AtCg00070 and AtCg00080 and AtCg00220 and AtCg00270 and AtCg00300 and AtCg00550 and AtCg00560 and AtCg00570 and AtCg00580 and AtCg00690 and AtCg00700

961. photosystem II (PSII_h_EXP_1803), EC 1.10.3.9
   2 H2O, water [chloroplast] + 4 H+, proton [chloroplast] + 4 Photon [chloroplast] + 2 Plastoquinone-9 [chloroplast] + 0.00847227 prot_G00024 [chloroplast] + 0.00585607 prot_G00137 [chloroplast] + 0.00852701 prot_G00232 [chloroplast] + 0.0043989 prot_G00284 [chloroplast] + 0.00411388 prot_G00503 [chloroplast] + 0.00354605 prot_G00579 [chloroplast] + 0.00334461 prot_G00816 [chloroplast] + 0.00747528 prot_G01199 [chloroplast] + 0.0106338 prot_G01365 [chloroplast] + 0.0106965 prot_G01588 [chloroplast] + 0.0266649 prot_G01619 [chloroplast] + 0.0170967 prot_G01639 [chloroplast] + 0.0033811 prot_G01765 [chloroplast] + 0.0144323 prot_P56761 [chloroplast] + 0.00342562 prot_P56779 [chloroplast] + 0.00150243 prot_P56781 [chloroplast] + 0.0025454 prot_P56782 [chloroplast] + 0.00239724 prot_P56790 [chloroplast] + 0.00163125 prot_P60129 [chloroplast] + 0.00139477 prot_P61839 [chloroplast] + 0.00161446 prot_P62095 [chloroplast] + 0.00152104 prot_P62100 [chloroplast] + 0.00138054 prot_P62109 [chloroplast] + 0.00172321 prot_P62113 [chloroplast] -> O2, oxygen [chloroplast] + 4 H+, proton [thylakoidLumen] + 2 Plastoquinol-9 [chloroplast]
   Genes: ATTanz_1_CG10360 and ATTanz_1_CG10500 and ATTanz_1_CG10930 and ATTanz_1_CG11360 and ATTanz_1_1G15490 and ATTanz_1_1G42390 and ATTanz_1_1G59910 and ATTanz_1_1G70640 and ATTanz_1_2G14190 and ATTanz_1_2G29960 and ATTanz_1_3G30260 and ATTanz_1_4G14150 and ATTanz_1_5G66040 and AtCg00070 and AtCg00080 and AtCg00220 and AtCg00270 and AtCg00300 and AtCg00550 and AtCg00560 and AtCg00570 and AtCg00580 and AtCg00690 and AtCg00700

962. photosystem II (PSII_h_EXP_1804), EC 1.10.3.9
   2 H2O, water [chloroplast] + 4 H+, proton [chloroplast] + 4 Photon [chloroplast] + 2 Plastoquinone-9 [chloroplast] + 0.00847227 prot_G00024 [chloroplast] + 0.00585607 prot_G00137 [chloroplast] + 0.00852701 prot_G00232 [chloroplast] + 0.0043989 prot_G00284 [chloroplast] + 0.00411388 prot_G00503 [chloroplast] + 0.00354605 prot_G00579 [chloroplast] + 0.00334461 prot_G00816 [chloroplast] + 0.00747528 prot_G01199 [chloroplast] + 0.0106338 prot_G01365 [chloroplast] + 0.0118793 prot_G01589 [chloroplast] + 0.0266649 prot_G01698 [chloroplast] + 0.0170967 prot_G01717 [chloroplast] + 0.0033811 prot_G01740 [chloroplast] + 0.0144323 prot_P56761 [chloroplast] + 0.00342562 prot_P56779 [chloroplast] + 0.00150243 prot_P56781 [chloroplast] + 0.0025454 prot_P56782 [chloroplast] + 0.00239724 prot_P56790 [chloroplast] + 0.00163125 prot_P60129 [chloroplast] + 0.00139477 prot_P61839 [chloroplast] + 0.00161446 prot_P62095 [chloroplast] + 0.00152104 prot_P62100 [chloroplast] + 0.00138054 prot_P62109 [chloroplast] + 0.00172321 prot_P62113 [chloroplast] -> O2, oxygen [chloroplast] + 4 H+, proton [thylakoidLumen] + 2 Plastoquinol-9 [chloroplast]
   Genes: ATTanz_1_CG10300 and ATTanz_1_CG10540 and ATTanz_1_CG11150 and ATTanz_1_CG11160 and ATTanz_1_1G15490 and ATTanz_1_1G42390 and ATTanz_1_1G59910 and ATTanz_1_1G70640 and ATTanz_1_2G14190 and ATTanz_1_2G29960 and ATTanz_1_3G30260 and ATTanz_1_4G14150 and ATTanz_1_5G66040 and AtCg00070 and AtCg00080 and AtCg00220 and AtCg00270 and AtCg00300 and AtCg00550 and AtCg00560 and AtCg00570 and AtCg00580 and AtCg00690 and AtCg00700

963. photosystem II (PSII_h_EXP_1805), EC 1.10.3.9
   2 H2O, water [chloroplast] + 4 H+, proton [chloroplast] + 4 Photon [chloroplast] + 2 Plastoquinone-9 [chloroplast] + 0.00847227 prot_G00024 [chloroplast] + 0.00585607 prot_G00137 [chloroplast] + 0.00852701 prot_G00232 [chloroplast] + 0.0043989 prot_G00284 [chloroplast] + 0.00411388 prot_G00503 [chloroplast] + 0.00354605 prot_G00579 [chloroplast] + 0.00334461 prot_G00816 [chloroplast] + 0.00747528 prot_G01199 [chloroplast] + 0.0106338 prot_G01365 [chloroplast] + 0.0118793 prot_G01575 [chloroplast] + 0.0170967 prot_G01639 [chloroplast] + 0.0033811 prot_G01684 [chloroplast] + 0.0266649 prot_G01698 [chloroplast] + 0.0144323 prot_P56761 [chloroplast] + 0.00342562 prot_P56779 [chloroplast] + 0.00150243 prot_P56781 [chloroplast] + 0.0025454 prot_P56782 [chloroplast] + 0.00239724 prot_P56790 [chloroplast] + 0.00163125 prot_P60129 [chloroplast] + 0.00139477 prot_P61839 [chloroplast] + 0.00161446 prot_P62095 [chloroplast] + 0.00152104 prot_P62100 [chloroplast] + 0.00138054 prot_P62109 [chloroplast] + 0.00172321 prot_P62113 [chloroplast] -> O2, oxygen [chloroplast] + 4 H+, proton [thylakoidLumen] + 2 Plastoquinol-9 [chloroplast]
   Genes: ATTanz_1_CG10110 and ATTanz_1_CG10540 and ATTanz_1_CG10930 and ATTanz_1_CG11570 and ATTanz_1_1G15490 and ATTanz_1_1G42390 and ATTanz_1_1G59910 and ATTanz_1_1G70640 and ATTanz_1_2G14190 and ATTanz_1_2G29960 and ATTanz_1_3G30260 and ATTanz_1_4G14150 and ATTanz_1_5G66040 and AtCg00070 and AtCg00080 and AtCg00220 and AtCg00270 and AtCg00300 and AtCg00550 and AtCg00560 and AtCg00570 and AtCg00580 and AtCg00690 and AtCg00700

964. photosystem II (PSII_h_EXP_1806), EC 1.10.3.9
   2 H2O, water [chloroplast] + 4 H+, proton [chloroplast] + 4 Photon [chloroplast] + 2 Plastoquinone-9 [chloroplast] + 0.00847227 prot_G00024 [chloroplast] + 0.00585607 prot_G00137 [chloroplast] + 0.00852701 prot_G00232 [chloroplast] + 0.0043989 prot_G00284 [chloroplast] + 0.00411388 prot_G00503 [chloroplast] + 0.00354605 prot_G00579 [chloroplast] + 0.00334461 prot_G00816 [chloroplast] + 0.00747528 prot_G01199 [chloroplast] + 0.0106338 prot_G01365 [chloroplast] + 0.0118793 prot_G01575 [chloroplast] + 0.0033811 prot_G01664 [chloroplast] + 0.0167511 prot_G01767 [chloroplast] + 0.014829 prot_G01779 [chloroplast] + 0.0144323 prot_P56761 [chloroplast] + 0.00342562 prot_P56779 [chloroplast] + 0.00150243 prot_P56781 [chloroplast] + 0.0025454 prot_P56782 [chloroplast] + 0.00239724 prot_P56790 [chloroplast] + 0.00163125 prot_P60129 [chloroplast] + 0.00139477 prot_P61839 [chloroplast] + 0.00161446 prot_P62095 [chloroplast] + 0.00152104 prot_P62100 [chloroplast] + 0.00138054 prot_P62109 [chloroplast] + 0.00172321 prot_P62113 [chloroplast] -> O2, oxygen [chloroplast] + 4 H+, proton [thylakoidLumen] + 2 Plastoquinol-9 [chloroplast]
   Genes: ATTanz_1_CG10110 and ATTanz_1_CG10430 and ATTanz_1_CG11260 and ATTanz_1_CG11350 and ATTanz_1_1G15490 and ATTanz_1_1G42390 and ATTanz_1_1G59910 and ATTanz_1_1G70640 and ATTanz_1_2G14190 and ATTanz_1_2G29960 and ATTanz_1_3G30260 and ATTanz_1_4G14150 and ATTanz_1_5G66040 and AtCg00070 and AtCg00080 and AtCg00220 and AtCg00270 and AtCg00300 and AtCg00550 and AtCg00560 and AtCg00570 and AtCg00580 and AtCg00690 and AtCg00700

965. photosystem II (PSII_h_EXP_1807), EC 1.10.3.9
   2 H2O, water [chloroplast] + 4 H+, proton [chloroplast] + 4 Photon [chloroplast] + 2 Plastoquinone-9 [chloroplast] + 0.00847227 prot_G00024 [chloroplast] + 0.00585607 prot_G00137 [chloroplast] + 0.00852701 prot_G00232 [chloroplast] + 0.0043989 prot_G00284 [chloroplast] + 0.00411388 prot_G00503 [chloroplast] + 0.00354605 prot_G00579 [chloroplast] + 0.00334461 prot_G00816 [chloroplast] + 0.00747528 prot_G01199 [chloroplast] + 0.0106338 prot_G01365 [chloroplast] + 0.0118793 prot_G01575 [chloroplast] + 0.0170967 prot_G01673 [chloroplast] + 0.0033811 prot_G01765 [chloroplast] + 0.014829 prot_G01779 [chloroplast] + 0.0144323 prot_P56761 [chloroplast] + 0.00342562 prot_P56779 [chloroplast] + 0.00150243 prot_P56781 [chloroplast] + 0.0025454 prot_P56782 [chloroplast] + 0.00239724 prot_P56790 [chloroplast] + 0.00163125 prot_P60129 [chloroplast] + 0.00139477 prot_P61839 [chloroplast] + 0.00161446 prot_P62095 [chloroplast] + 0.00152104 prot_P62100 [chloroplast] + 0.00138054 prot_P62109 [chloroplast] + 0.00172321 prot_P62113 [chloroplast] -> O2, oxygen [chloroplast] + 4 H+, proton [thylakoidLumen] + 2 Plastoquinol-9 [chloroplast]
   Genes: ATTanz_1_CG10110 and ATTanz_1_CG10430 and ATTanz_1_CG11250 and ATTanz_1_CG11360 and ATTanz_1_1G15490 and ATTanz_1_1G42390 and ATTanz_1_1G59910 and ATTanz_1_1G70640 and ATTanz_1_2G14190 and ATTanz_1_2G29960 and ATTanz_1_3G30260 and ATTanz_1_4G14150 and ATTanz_1_5G66040 and AtCg00070 and AtCg00080 and AtCg00220 and AtCg00270 and AtCg00300 and AtCg00550 and AtCg00560 and AtCg00570 and AtCg00580 and AtCg00690 and AtCg00700

966. photosystem II (PSII_h_EXP_1808), EC 1.10.3.9
   2 H2O, water [chloroplast] + 4 H+, proton [chloroplast] + 4 Photon [chloroplast] + 2 Plastoquinone-9 [chloroplast] + 0.00847227 prot_G00024 [chloroplast] + 0.00585607 prot_G00137 [chloroplast] + 0.00852701 prot_G00232 [chloroplast] + 0.0043989 prot_G00284 [chloroplast] + 0.00411388 prot_G00503 [chloroplast] + 0.00354605 prot_G00579 [chloroplast] + 0.00334461 prot_G00816 [chloroplast] + 0.00747528 prot_G01199 [chloroplast] + 0.0106338 prot_G01365 [chloroplast] + 0.0118793 prot_G01575 [chloroplast] + 0.0170967 prot_G01731 [chloroplast] + 0.0033811 prot_G01740 [chloroplast] + 0.014829 prot_G01779 [chloroplast] + 0.0144323 prot_P56761 [chloroplast] + 0.00342562 prot_P56779 [chloroplast] + 0.00150243 prot_P56781 [chloroplast] + 0.0025454 prot_P56782 [chloroplast] + 0.00239724 prot_P56790 [chloroplast] + 0.00163125 prot_P60129 [chloroplast] + 0.00139477 prot_P61839 [chloroplast] + 0.00161446 prot_P62095 [chloroplast] + 0.00152104 prot_P62100 [chloroplast] + 0.00138054 prot_P62109 [chloroplast] + 0.00172321 prot_P62113 [chloroplast] -> O2, oxygen [chloroplast] + 4 H+, proton [thylakoidLumen] + 2 Plastoquinol-9 [chloroplast]
   Genes: ATTanz_1_CG10110 and ATTanz_1_CG10430 and ATTanz_1_CG11160 and ATTanz_1_CG11450 and ATTanz_1_1G15490 and ATTanz_1_1G42390 and ATTanz_1_1G59910 and ATTanz_1_1G70640 and ATTanz_1_2G14190 and ATTanz_1_2G29960 and ATTanz_1_3G30260 and ATTanz_1_4G14150 and ATTanz_1_5G66040 and AtCg00070 and AtCg00080 and AtCg00220 and AtCg00270 and AtCg00300 and AtCg00550 and AtCg00560 and AtCg00570 and AtCg00580 and AtCg00690 and AtCg00700

967. photosystem II (PSII_h_EXP_1809), EC 1.10.3.9
   2 H2O, water [chloroplast] + 4 H+, proton [chloroplast] + 4 Photon [chloroplast] + 2 Plastoquinone-9 [chloroplast] + 0.00847227 prot_G00024 [chloroplast] + 0.00585607 prot_G00137 [chloroplast] + 0.00852701 prot_G00232 [chloroplast] + 0.0043989 prot_G00284 [chloroplast] + 0.00411388 prot_G00503 [chloroplast] + 0.00354605 prot_G00579 [chloroplast] + 0.00334461 prot_G00816 [chloroplast] + 0.00747528 prot_G01199 [chloroplast] + 0.0106338 prot_G01365 [chloroplast] + 0.0118793 prot_G01575 [chloroplast] + 0.0170967 prot_G01717 [chloroplast] + 0.0033811 prot_G01722 [chloroplast] + 0.014829 prot_G01779 [chloroplast] + 0.0144323 prot_P56761 [chloroplast] + 0.00342562 prot_P56779 [chloroplast] + 0.00150243 prot_P56781 [chloroplast] + 0.0025454 prot_P56782 [chloroplast] + 0.00239724 prot_P56790 [chloroplast] + 0.00163125 prot_P60129 [chloroplast] + 0.00139477 prot_P61839 [chloroplast] + 0.00161446 prot_P62095 [chloroplast] + 0.00152104 prot_P62100 [chloroplast] + 0.00138054 prot_P62109 [chloroplast] + 0.00172321 prot_P62113 [chloroplast] -> O2, oxygen [chloroplast] + 4 H+, proton [thylakoidLumen] + 2 Plastoquinol-9 [chloroplast]
   Genes: ATTanz_1_CG10110 and ATTanz_1_CG10430 and ATTanz_1_CG11150 and ATTanz_1_CG11460 and ATTanz_1_1G15490 and ATTanz_1_1G42390 and ATTanz_1_1G59910 and ATTanz_1_1G70640 and ATTanz_1_2G14190 and ATTanz_1_2G29960 and ATTanz_1_3G30260 and ATTanz_1_4G14150 and ATTanz_1_5G66040 and AtCg00070 and AtCg00080 and AtCg00220 and AtCg00270 and AtCg00300 and AtCg00550 and AtCg00560 and AtCg00570 and AtCg00580 and AtCg00690 and AtCg00700

968. photosystem II (PSII_h_EXP_181), EC 1.10.3.9
   2 H2O, water [chloroplast] + 4 H+, proton [chloroplast] + 4 Photon [chloroplast] + 2 Plastoquinone-9 [chloroplast] + 0.00847227 prot_G00024 [chloroplast] + 0.00585607 prot_G00137 [chloroplast] + 0.00852701 prot_G00232 [chloroplast] + 0.0043989 prot_G00284 [chloroplast] + 0.00411388 prot_G00503 [chloroplast] + 0.00354605 prot_G00579 [chloroplast] + 0.00334461 prot_G00816 [chloroplast] + 0.00721216 prot_G01079 [chloroplast] + 0.0106338 prot_G01365 [chloroplast] + 0.0033811 prot_G01568 [chloroplast] + 0.0170967 prot_G01639 [chloroplast] + 0.0266649 prot_G01698 [chloroplast] + 0.0118793 prot_G01761 [chloroplast] + 0.0144323 prot_P56761 [chloroplast] + 0.00342562 prot_P56779 [chloroplast] + 0.00150243 prot_P56781 [chloroplast] + 0.0025454 prot_P56782 [chloroplast] + 0.00239724 prot_P56790 [chloroplast] + 0.00163125 prot_P60129 [chloroplast] + 0.00139477 prot_P61839 [chloroplast] + 0.00161446 prot_P62095 [chloroplast] + 0.00152104 prot_P62100 [chloroplast] + 0.00138054 prot_P62109 [chloroplast] + 0.00172321 prot_P62113 [chloroplast] -> O2, oxygen [chloroplast] + 4 H+, proton [thylakoidLumen] + 2 Plastoquinol-9 [chloroplast]
   Genes: ATTanz_1_CG10540 and ATTanz_1_CG10930 and ATTanz_1_CG10940 and ATTanz_1_CG12230 and ATTanz_1_1G15490 and ATTanz_1_1G42390 and ATTanz_1_1G59910 and ATTanz_1_1G70640 and ATTanz_1_2G14190 and ATTanz_1_2G29960 and ATTanz_1_3G30260 and ATTanz_1_4G28350 and ATTanz_1_5G66040 and AtCg00070 and AtCg00080 and AtCg00220 and AtCg00270 and AtCg00300 and AtCg00550 and AtCg00560 and AtCg00570 and AtCg00580 and AtCg00690 and AtCg00700

969. photosystem II (PSII_h_EXP_1810), EC 1.10.3.9
   2 H2O, water [chloroplast] + 4 H+, proton [chloroplast] + 4 Photon [chloroplast] + 2 Plastoquinone-9 [chloroplast] + 0.00847227 prot_G00024 [chloroplast] + 0.00585607 prot_G00137 [chloroplast] + 0.00852701 prot_G00232 [chloroplast] + 0.0043989 prot_G00284 [chloroplast] + 0.00411388 prot_G00503 [chloroplast] + 0.00354605 prot_G00579 [chloroplast] + 0.00334461 prot_G00816 [chloroplast] + 0.00747528 prot_G01199 [chloroplast] + 0.0106338 prot_G01365 [chloroplast] + 0.0266649 prot_G01619 [chloroplast] + 0.0033811 prot_G01664 [chloroplast] + 0.0118793 prot_G01726 [chloroplast] + 0.0167511 prot_G01767 [chloroplast] + 0.0144323 prot_P56761 [chloroplast] + 0.00342562 prot_P56779 [chloroplast] + 0.00150243 prot_P56781 [chloroplast] + 0.0025454 prot_P56782 [chloroplast] + 0.00239724 prot_P56790 [chloroplast] + 0.00163125 prot_P60129 [chloroplast] + 0.00139477 prot_P61839 [chloroplast] + 0.00161446 prot_P62095 [chloroplast] + 0.00152104 prot_P62100 [chloroplast] + 0.00138054 prot_P62109 [chloroplast] + 0.00172321 prot_P62113 [chloroplast] -> O2, oxygen [chloroplast] + 4 H+, proton [thylakoidLumen] + 2 Plastoquinol-9 [chloroplast]
   Genes: ATTanz_1_CG10040 and ATTanz_1_CG10500 and ATTanz_1_CG11260 and ATTanz_1_CG11350 and ATTanz_1_1G15490 and ATTanz_1_1G42390 and ATTanz_1_1G59910 and ATTanz_1_1G70640 and ATTanz_1_2G14190 and ATTanz_1_2G29960 and ATTanz_1_3G30260 and ATTanz_1_4G14150 and ATTanz_1_5G66040 and AtCg00070 and AtCg00080 and AtCg00220 and AtCg00270 and AtCg00300 and AtCg00550 and AtCg00560 and AtCg00570 and AtCg00580 and AtCg00690 and AtCg00700

970. photosystem II (PSII_h_EXP_1811), EC 1.10.3.9
   2 H2O, water [chloroplast] + 4 H+, proton [chloroplast] + 4 Photon [chloroplast] + 2 Plastoquinone-9 [chloroplast] + 0.00847227 prot_G00024 [chloroplast] + 0.00585607 prot_G00137 [chloroplast] + 0.00852701 prot_G00232 [chloroplast] + 0.0043989 prot_G00284 [chloroplast] + 0.00411388 prot_G00503 [chloroplast] + 0.00354605 prot_G00579 [chloroplast] + 0.00334461 prot_G00816 [chloroplast] + 0.00747528 prot_G01199 [chloroplast] + 0.0106338 prot_G01365 [chloroplast] + 0.0266649 prot_G01619 [chloroplast] + 0.0170967 prot_G01673 [chloroplast] + 0.0118793 prot_G01726 [chloroplast] + 0.0033811 prot_G01765 [chloroplast] + 0.0144323 prot_P56761 [chloroplast] + 0.00342562 prot_P56779 [chloroplast] + 0.00150243 prot_P56781 [chloroplast] + 0.0025454 prot_P56782 [chloroplast] + 0.00239724 prot_P56790 [chloroplast] + 0.00163125 prot_P60129 [chloroplast] + 0.00139477 prot_P61839 [chloroplast] + 0.00161446 prot_P62095 [chloroplast] + 0.00152104 prot_P62100 [chloroplast] + 0.00138054 prot_P62109 [chloroplast] + 0.00172321 prot_P62113 [chloroplast] -> O2, oxygen [chloroplast] + 4 H+, proton [thylakoidLumen] + 2 Plastoquinol-9 [chloroplast]
   Genes: ATTanz_1_CG10040 and ATTanz_1_CG10500 and ATTanz_1_CG11250 and ATTanz_1_CG11360 and ATTanz_1_1G15490 and ATTanz_1_1G42390 and ATTanz_1_1G59910 and ATTanz_1_1G70640 and ATTanz_1_2G14190 and ATTanz_1_2G29960 and ATTanz_1_3G30260 and ATTanz_1_4G14150 and ATTanz_1_5G66040 and AtCg00070 and AtCg00080 and AtCg00220 and AtCg00270 and AtCg00300 and AtCg00550 and AtCg00560 and AtCg00570 and AtCg00580 and AtCg00690 and AtCg00700

971. photosystem II (PSII_h_EXP_1812), EC 1.10.3.9
   2 H2O, water [chloroplast] + 4 H+, proton [chloroplast] + 4 Photon [chloroplast] + 2 Plastoquinone-9 [chloroplast] + 0.00847227 prot_G00024 [chloroplast] + 0.00585607 prot_G00137 [chloroplast] + 0.00852701 prot_G00232 [chloroplast] + 0.0043989 prot_G00284 [chloroplast] + 0.00411388 prot_G00503 [chloroplast] + 0.00354605 prot_G00579 [chloroplast] + 0.00334461 prot_G00816 [chloroplast] + 0.00747528 prot_G01199 [chloroplast] + 0.0106338 prot_G01365 [chloroplast] + 0.0266649 prot_G01619 [chloroplast] + 0.0118793 prot_G01726 [chloroplast] + 0.0170967 prot_G01731 [chloroplast] + 0.0033811 prot_G01740 [chloroplast] + 0.0144323 prot_P56761 [chloroplast] + 0.00342562 prot_P56779 [chloroplast] + 0.00150243 prot_P56781 [chloroplast] + 0.0025454 prot_P56782 [chloroplast] + 0.00239724 prot_P56790 [chloroplast] + 0.00163125 prot_P60129 [chloroplast] + 0.00139477 prot_P61839 [chloroplast] + 0.00161446 prot_P62095 [chloroplast] + 0.00152104 prot_P62100 [chloroplast] + 0.00138054 prot_P62109 [chloroplast] + 0.00172321 prot_P62113 [chloroplast] -> O2, oxygen [chloroplast] + 4 H+, proton [thylakoidLumen] + 2 Plastoquinol-9 [chloroplast]
   Genes: ATTanz_1_CG10040 and ATTanz_1_CG10500 and ATTanz_1_CG11160 and ATTanz_1_CG11450 and ATTanz_1_1G15490 and ATTanz_1_1G42390 and ATTanz_1_1G59910 and ATTanz_1_1G70640 and ATTanz_1_2G14190 and ATTanz_1_2G29960 and ATTanz_1_3G30260 and ATTanz_1_4G14150 and ATTanz_1_5G66040 and AtCg00070 and AtCg00080 and AtCg00220 and AtCg00270 and AtCg00300 and AtCg00550 and AtCg00560 and AtCg00570 and AtCg00580 and AtCg00690 and AtCg00700

972. photosystem II (PSII_h_EXP_1813), EC 1.10.3.9
   2 H2O, water [chloroplast] + 4 H+, proton [chloroplast] + 4 Photon [chloroplast] + 2 Plastoquinone-9 [chloroplast] + 0.00847227 prot_G00024 [chloroplast] + 0.00585607 prot_G00137 [chloroplast] + 0.00852701 prot_G00232 [chloroplast] + 0.0043989 prot_G00284 [chloroplast] + 0.00411388 prot_G00503 [chloroplast] + 0.00354605 prot_G00579 [chloroplast] + 0.00334461 prot_G00816 [chloroplast] + 0.00747528 prot_G01199 [chloroplast] + 0.0106338 prot_G01365 [chloroplast] + 0.0266649 prot_G01619 [chloroplast] + 0.0170967 prot_G01717 [chloroplast] + 0.0033811 prot_G01722 [chloroplast] + 0.0118793 prot_G01726 [chloroplast] + 0.0144323 prot_P56761 [chloroplast] + 0.00342562 prot_P56779 [chloroplast] + 0.00150243 prot_P56781 [chloroplast] + 0.0025454 prot_P56782 [chloroplast] + 0.00239724 prot_P56790 [chloroplast] + 0.00163125 prot_P60129 [chloroplast] + 0.00139477 prot_P61839 [chloroplast] + 0.00161446 prot_P62095 [chloroplast] + 0.00152104 prot_P62100 [chloroplast] + 0.00138054 prot_P62109 [chloroplast] + 0.00172321 prot_P62113 [chloroplast] -> O2, oxygen [chloroplast] + 4 H+, proton [thylakoidLumen] + 2 Plastoquinol-9 [chloroplast]
   Genes: ATTanz_1_CG10040 and ATTanz_1_CG10500 and ATTanz_1_CG11150 and ATTanz_1_CG11460 and ATTanz_1_1G15490 and ATTanz_1_1G42390 and ATTanz_1_1G59910 and ATTanz_1_1G70640 and ATTanz_1_2G14190 and ATTanz_1_2G29960 and ATTanz_1_3G30260 and ATTanz_1_4G14150 and ATTanz_1_5G66040 and AtCg00070 and AtCg00080 and AtCg00220 and AtCg00270 and AtCg00300 and AtCg00550 and AtCg00560 and AtCg00570 and AtCg00580 and AtCg00690 and AtCg00700

973. photosystem II (PSII_h_EXP_1814), EC 1.10.3.9
   2 H2O, water [chloroplast] + 4 H+, proton [chloroplast] + 4 Photon [chloroplast] + 2 Plastoquinone-9 [chloroplast] + 0.00847227 prot_G00024 [chloroplast] + 0.00585607 prot_G00137 [chloroplast] + 0.00852701 prot_G00232 [chloroplast] + 0.0043989 prot_G00284 [chloroplast] + 0.00411388 prot_G00503 [chloroplast] + 0.00354605 prot_G00579 [chloroplast] + 0.00334461 prot_G00816 [chloroplast] + 0.00747528 prot_G01199 [chloroplast] + 0.0106338 prot_G01365 [chloroplast] + 0.0106965 prot_G01588 [chloroplast] + 0.0033811 prot_G01636 [chloroplast] + 0.0266649 prot_G01696 [chloroplast] + 0.0170967 prot_G01717 [chloroplast] + 0.0144323 prot_P56761 [chloroplast] + 0.00342562 prot_P56779 [chloroplast] + 0.00150243 prot_P56781 [chloroplast] + 0.0025454 prot_P56782 [chloroplast] + 0.00239724 prot_P56790 [chloroplast] + 0.00163125 prot_P60129 [chloroplast] + 0.00139477 prot_P61839 [chloroplast] + 0.00161446 prot_P62095 [chloroplast] + 0.00152104 prot_P62100 [chloroplast] + 0.00138054 prot_P62109 [chloroplast] + 0.00172321 prot_P62113 [chloroplast] -> O2, oxygen [chloroplast] + 4 H+, proton [thylakoidLumen] + 2 Plastoquinol-9 [chloroplast]
   Genes: ATTanz_1_CG10360 and ATTanz_1_CG10590 and ATTanz_1_CG11040 and ATTanz_1_CG11150 and ATTanz_1_1G15490 and ATTanz_1_1G42390 and ATTanz_1_1G59910 and ATTanz_1_1G70640 and ATTanz_1_2G14190 and ATTanz_1_2G29960 and ATTanz_1_3G30260 and ATTanz_1_4G14150 and ATTanz_1_5G66040 and AtCg00070 and AtCg00080 and AtCg00220 and AtCg00270 and AtCg00300 and AtCg00550 and AtCg00560 and AtCg00570 and AtCg00580 and AtCg00690 and AtCg00700

974. photosystem II (PSII_h_EXP_1815), EC 1.10.3.9
   2 H2O, water [chloroplast] + 4 H+, proton [chloroplast] + 4 Photon [chloroplast] + 2 Plastoquinone-9 [chloroplast] + 0.00847227 prot_G00024 [chloroplast] + 0.00585607 prot_G00137 [chloroplast] + 0.00852701 prot_G00232 [chloroplast] + 0.0043989 prot_G00284 [chloroplast] + 0.00411388 prot_G00503 [chloroplast] + 0.00354605 prot_G00579 [chloroplast] + 0.00334461 prot_G00816 [chloroplast] + 0.00747528 prot_G01199 [chloroplast] + 0.0106338 prot_G01365 [chloroplast] + 0.0106965 prot_G01588 [chloroplast] + 0.0170967 prot_G01601 [chloroplast] + 0.0266649 prot_G01696 [chloroplast] + 0.0033811 prot_G01740 [chloroplast] + 0.0144323 prot_P56761 [chloroplast] + 0.00342562 prot_P56779 [chloroplast] + 0.00150243 prot_P56781 [chloroplast] + 0.0025454 prot_P56782 [chloroplast] + 0.00239724 prot_P56790 [chloroplast] + 0.00163125 prot_P60129 [chloroplast] + 0.00139477 prot_P61839 [chloroplast] + 0.00161446 prot_P62095 [chloroplast] + 0.00152104 prot_P62100 [chloroplast] + 0.00138054 prot_P62109 [chloroplast] + 0.00172321 prot_P62113 [chloroplast] -> O2, oxygen [chloroplast] + 4 H+, proton [thylakoidLumen] + 2 Plastoquinol-9 [chloroplast]
   Genes: ATTanz_1_CG10360 and ATTanz_1_CG10590 and ATTanz_1_CG11030 and ATTanz_1_CG11160 and ATTanz_1_1G15490 and ATTanz_1_1G42390 and ATTanz_1_1G59910 and ATTanz_1_1G70640 and ATTanz_1_2G14190 and ATTanz_1_2G29960 and ATTanz_1_3G30260 and ATTanz_1_4G14150 and ATTanz_1_5G66040 and AtCg00070 and AtCg00080 and AtCg00220 and AtCg00270 and AtCg00300 and AtCg00550 and AtCg00560 and AtCg00570 and AtCg00580 and AtCg00690 and AtCg00700

975. photosystem II (PSII_h_EXP_1816), EC 1.10.3.9
   2 H2O, water [chloroplast] + 4 H+, proton [chloroplast] + 4 Photon [chloroplast] + 2 Plastoquinone-9 [chloroplast] + 0.00847227 prot_G00024 [chloroplast] + 0.00585607 prot_G00137 [chloroplast] + 0.00852701 prot_G00232 [chloroplast] + 0.0043989 prot_G00284 [chloroplast] + 0.00411388 prot_G00503 [chloroplast] + 0.00354605 prot_G00579 [chloroplast] + 0.00334461 prot_G00816 [chloroplast] + 0.00747528 prot_G01199 [chloroplast] + 0.0106338 prot_G01365 [chloroplast] + 0.0033811 prot_G01568 [chloroplast] + 0.0106965 prot_G01588 [chloroplast] + 0.0170967 prot_G01673 [chloroplast] + 0.0266649 prot_G01696 [chloroplast] + 0.0144323 prot_P56761 [chloroplast] + 0.00342562 prot_P56779 [chloroplast] + 0.00150243 prot_P56781 [chloroplast] + 0.0025454 prot_P56782 [chloroplast] + 0.00239724 prot_P56790 [chloroplast] + 0.00163125 prot_P60129 [chloroplast] + 0.00139477 prot_P61839 [chloroplast] + 0.00161446 prot_P62095 [chloroplast] + 0.00152104 prot_P62100 [chloroplast] + 0.00138054 prot_P62109 [chloroplast] + 0.00172321 prot_P62113 [chloroplast] -> O2, oxygen [chloroplast] + 4 H+, proton [thylakoidLumen] + 2 Plastoquinol-9 [chloroplast]
   Genes: ATTanz_1_CG10360 and ATTanz_1_CG10590 and ATTanz_1_CG10940 and ATTanz_1_CG11250 and ATTanz_1_1G15490 and ATTanz_1_1G42390 and ATTanz_1_1G59910 and ATTanz_1_1G70640 and ATTanz_1_2G14190 and ATTanz_1_2G29960 and ATTanz_1_3G30260 and ATTanz_1_4G14150 and ATTanz_1_5G66040 and AtCg00070 and AtCg00080 and AtCg00220 and AtCg00270 and AtCg00300 and AtCg00550 and AtCg00560 and AtCg00570 and AtCg00580 and AtCg00690 and AtCg00700

976. photosystem II (PSII_h_EXP_1817), EC 1.10.3.9
   2 H2O, water [chloroplast] + 4 H+, proton [chloroplast] + 4 Photon [chloroplast] + 2 Plastoquinone-9 [chloroplast] + 0.00847227 prot_G00024 [chloroplast] + 0.00585607 prot_G00137 [chloroplast] + 0.00852701 prot_G00232 [chloroplast] + 0.0043989 prot_G00284 [chloroplast] + 0.00411388 prot_G00503 [chloroplast] + 0.00354605 prot_G00579 [chloroplast] + 0.00334461 prot_G00816 [chloroplast] + 0.00747528 prot_G01199 [chloroplast] + 0.0106338 prot_G01365 [chloroplast] + 0.0106965 prot_G01588 [chloroplast] + 0.0170967 prot_G01639 [chloroplast] + 0.0033811 prot_G01664 [chloroplast] + 0.0266649 prot_G01696 [chloroplast] + 0.0144323 prot_P56761 [chloroplast] + 0.00342562 prot_P56779 [chloroplast] + 0.00150243 prot_P56781 [chloroplast] + 0.0025454 prot_P56782 [chloroplast] + 0.00239724 prot_P56790 [chloroplast] + 0.00163125 prot_P60129 [chloroplast] + 0.00139477 prot_P61839 [chloroplast] + 0.00161446 prot_P62095 [chloroplast] + 0.00152104 prot_P62100 [chloroplast] + 0.00138054 prot_P62109 [chloroplast] + 0.00172321 prot_P62113 [chloroplast] -> O2, oxygen [chloroplast] + 4 H+, proton [thylakoidLumen] + 2 Plastoquinol-9 [chloroplast]
   Genes: ATTanz_1_CG10360 and ATTanz_1_CG10590 and ATTanz_1_CG10930 and ATTanz_1_CG11260 and ATTanz_1_1G15490 and ATTanz_1_1G42390 and ATTanz_1_1G59910 and ATTanz_1_1G70640 and ATTanz_1_2G14190 and ATTanz_1_2G29960 and ATTanz_1_3G30260 and ATTanz_1_4G14150 and ATTanz_1_5G66040 and AtCg00070 and AtCg00080 and AtCg00220 and AtCg00270 and AtCg00300 and AtCg00550 and AtCg00560 and AtCg00570 and AtCg00580 and AtCg00690 and AtCg00700